molybdenum cofactor biosynthesis in an organism or community that the file does not name
Subsystem of modelseed (mishakula-group/BioEMMA_article), a genome-scale metabolic model of an organism or community that the file does not name. It holds 7 reactions and 6 genes.
The model file names no subsystems; reactions are grouped by the subsystem or pathway that their identifiers have in BiGG, VMH, KEGG or MetaCyc, so a group may be only a fragment of its pathway.

reaction | equation | compartment | EC | gene rule | PMID
adenylyltransferase and sulfurtransferase MOCS3 | PPi + Carboxyadenylated-MPT-synthases → ATP + MPT-Synthases [c0] | cytosol | 2.7.7.80 | BJKHBEAE_00577 | -
thiocarboxylated molybdopterin synthase:cyclic pyranopterin monophosphate sulfurtransferase | Molybdopterin + 2 MPT-Synthases [c0] → H2O + 8-amino-2,12,12-trihydroxy-4,4a,5a,6,9,10,11,11a,12,12a-decahydro-[1,3,2]dioxaphosphinino[4',5':5,6]pyrano[3,2-g]pteridine 2-oxide + 2 Thiocarboxylated-MPT-synthases | cytosol | 2.8.1.12 | BJKHBEAE_00618 | -
rxn41896_c0 | H2O + 8-amino-2,12,12-trihydroxy-4,4a,5a,6,9,10,11,11a,12,12a-decahydro-[1,3,2]dioxaphosphinino[4',5':5,6]pyrano[3,2-g]pteridine 2-oxide + 2 Thiocarboxylated-MPT-synthases ⇌ 4 H+ + Molybdopterin + 2 C-terminal Gly-Gly residue | cytosol | 2.8.1.12 | BJKHBEAE_00618 | -
ATP:molybdopterin adenylyltransferase | ATP + Molybdopterin ⇌ PPi + 5'-O-{[({[(5aR,8R,9aR)-2-amino-4-oxo-6-sulfanyl-7-sulfido-3,5,5a,8,9a,10-hexahydro-4H-pyrano[3,2-g]pteridin-8-yl]methoxy}phosphinato)oxy]phosphinato}adenosine | cytosol | 2.7.7.75 | BJKHBEAE_02318 | -
adenylyl-molybdopterin:molybdate molybdate transferase (AMP-forming) | H+ + Molybdate + 5'-O-{[({[(5aR,8R,9aR)-2-amino-4-oxo-6-sulfanyl-7-sulfido-3,5,5a,8,9a,10-hexahydro-4H-pyrano[3,2-g]pteridin-8-yl]methoxy}phosphinato)oxy]phosphinato}adenosine → H2O + AMP + Mo-molybdopterin | cytosol | 2.10.1.1 | BJKHBEAE_00576 | -
rxn45996_c0 | H2O + (8S)-3',8-cyclo-7,8-dihydroguanosine 5'-triphosphate ⇌ PPi + 8-amino-2,12,12-trihydroxy-4,4a,5a,6,9,10,11,11a,12,12a-decahydro-[1,3,2]dioxaphosphinino[4',5':5,6]pyrano[3,2-g]pteridine 2-oxide | cytosol | 4.6.1.17 | BJKHBEAE_00620 | -
rxn45425_c0 | S-Adenosyl-L-methionine + GTP + A(H2) ⇌ L-Methionine + H+ + 5'-Deoxyadenosine + an oxidized electron carrier + (8S)-3',8-cyclo-7,8-dihydroguanosine 5'-triphosphate | cytosol | 4.1.99.22 | BJKHBEAE_00622 | -